modelKMX_EST (edkerk/pcSecYeastSpecies): Reactions with no subsystem (part 13 of 107)
Organism: an organism or community that the file does not name
17129 reactions and 738 genes.

reaction | equation | compartment | EC | gene rule | PMID
r_KLMA_10414_peptide_translation | 607 ATP + 1214 H2O + 607 GTP + 14 Val-tRNA(Val) + 17 Ile-tRNA(Ile) + 27 Leu-tRNA(Leu) + 4 Trp-tRNA(Trp) + 10 Met-tRNA(Met) + 7 Cys-tRNA(Cys) + 7 His-tRNA(His) + 13 Tyr-tRNA(Tyr) + 12 Ala-tRNA(Ala) + 10 Asn-tRNA(Asn) + 11 Gln-tRNA(Gln) + 23 Gly-tRNA(Gly) + 23 Lys-tRNA(Lys) + 17 Phe-tRNA(Phe) + 18 Pro-tRNA(Pro) + 16 Ser-tRNA(Ser) + 13 Thr-tRNA(Thr) + 29 Asp-tRNA(Asp) + 16 s_0428 + 16 s_0748 -> 1214 H+ + 607 ADP + 1214 phosphate + 607 GDP + 14 tRNA(Val), cytoplasmic + 17 tRNA(Ile), cytoplasmic + 27 tRNA(Leu), cytoplasmic + 4 tRNA(Trp), cytoplasmic + 10 tRNA(Met), cytoplasmic + 7 tRNA(Cys), cytoplasmic + 7 tRNA(His), cytoplasmic + 13 tRNA(Tyr), cytoplasmic + 12 tRNA(Ala), cytoplasmic + 10 tRNA(Asn), cytoplasmic + 11 tRNA(Gln), cytoplasmic + 23 tRNA(Gly), cytoplasmic + 23 tRNA(Lys), cytoplasmic + 17 tRNA(Phe), cytoplasmic + 18 tRNA(Pro), cytoplasmic + 16 tRNA(Ser), cytoplasmic + 13 tRNA(Thr), cytoplasmic + 29 tRNA(Asp), cytoplasmic + KLMA 10414 peptide + 16 s_1583 + 16 s_1591 | cytoplasm | - | - | -
KLMA_10414 folding into c | KLMA 10414 peptide -> KLMA 10414 folding | cytoplasm | - | - | -
r_0574_complex_formation | KLMA 10414 folding -> r 0574 complex | cytoplasm | - | - | -
KLMA_10414 Misfolding | KLMA 10414 folding -> KLMA 10414 misfolding | cytoplasm | - | - | -
KLMA_10414 Misfolding | KLMA 10414 misfolding -> KLMA 10414 subunit | cytoplasm | - | - | -
r_KLMA_10414_subunit_degradation | 392 ATP + 392 H2O + KLMA 10414 subunit -> 392 H+ + 392 ADP + 392 phosphate + 23 L-glycine + 16 L-serine + 16 L-glutamate + 11 L-glutamine + 29 L-aspartate + 12 L-alanine + 10 L-asparagine + 16 L-arginine + 13 L-threonine + 7 L-cysteine + 4 L-tryptophan + 10 L-methionine + 27 L-leucine + 14 L-valine + 17 L-isoleucine + 23 L-lysine + 18 L-proline + 7 L-histidine + 17 L-phenylalanine + 13 L-tyrosine | cytoplasm | - | - | -
r_KLMA_10419_peptide_translation | 653 ATP + 1306 H2O + 653 GTP + 27 Val-tRNA(Val) + 20 Ile-tRNA(Ile) + 32 Leu-tRNA(Leu) + Trp-tRNA(Trp) + 8 Met-tRNA(Met) + 6 Cys-tRNA(Cys) + 5 His-tRNA(His) + 17 Tyr-tRNA(Tyr) + 19 Ala-tRNA(Ala) + 20 Asn-tRNA(Asn) + 12 Gln-tRNA(Gln) + 19 Gly-tRNA(Gly) + 26 Lys-tRNA(Lys) + 10 Phe-tRNA(Phe) + 12 Pro-tRNA(Pro) + 21 Ser-tRNA(Ser) + 12 Thr-tRNA(Thr) + 21 Asp-tRNA(Asp) + 15 s_0428 + 23 s_0748 -> 1306 H+ + 653 ADP + 1306 phosphate + 653 GDP + 27 tRNA(Val), cytoplasmic + 20 tRNA(Ile), cytoplasmic + 32 tRNA(Leu), cytoplasmic + tRNA(Trp), cytoplasmic + 8 tRNA(Met), cytoplasmic + 6 tRNA(Cys), cytoplasmic + 5 tRNA(His), cytoplasmic + 17 tRNA(Tyr), cytoplasmic + 19 tRNA(Ala), cytoplasmic + 20 tRNA(Asn), cytoplasmic + 12 tRNA(Gln), cytoplasmic + 19 tRNA(Gly), cytoplasmic + 26 tRNA(Lys), cytoplasmic + 10 tRNA(Phe), cytoplasmic + 12 tRNA(Pro), cytoplasmic + 21 tRNA(Ser), cytoplasmic + 12 tRNA(Thr), cytoplasmic + 21 tRNA(Asp), cytoplasmic + KLMA 10419 peptide + 15 s_1583 + 23 s_1591 | cytoplasm | - | - | -
KLMA_10419 folding into c | KLMA 10419 peptide -> KLMA 10419 folding | cytoplasm | - | - | -
r_1010_fwd_complex_formation | KLMA 10419 folding -> r 1010 fwd complex | cytoplasm | - | - | -
r_1010_rvs_complex_formation | KLMA 10419 folding -> r 1010 rvs complex | cytoplasm | - | - | -
KLMA_10419 Misfolding | KLMA 10419 folding -> KLMA 10419 misfolding | cytoplasm | - | - | -
KLMA_10419 Misfolding | KLMA 10419 misfolding -> KLMA 10419 subunit | cytoplasm | - | - | -
r_KLMA_10419_subunit_degradation | 422 ATP + 422 H2O + KLMA 10419 subunit -> 422 H+ + 422 ADP + 422 phosphate + 19 L-glycine + 21 L-serine + 23 L-glutamate + 12 L-glutamine + 21 L-aspartate + 19 L-alanine + 20 L-asparagine + 15 L-arginine + 12 L-threonine + 6 L-cysteine + L-tryptophan + 8 L-methionine + 32 L-leucine + 27 L-valine + 20 L-isoleucine + 26 L-lysine + 12 L-proline + 5 L-histidine + 10 L-phenylalanine + 17 L-tyrosine | cytoplasm | - | - | -
r_KLMA_10429_peptide_translation | 1377 ATP + 2754 H2O + 1377 GTP + 47 Val-tRNA(Val) + 44 Ile-tRNA(Ile) + 75 Leu-tRNA(Leu) + 6 Trp-tRNA(Trp) + 13 Met-tRNA(Met) + 9 Cys-tRNA(Cys) + 17 His-tRNA(His) + 26 Tyr-tRNA(Tyr) + 44 Ala-tRNA(Ala) + 28 Asn-tRNA(Asn) + 23 Gln-tRNA(Gln) + 41 Gly-tRNA(Gly) + 44 Lys-tRNA(Lys) + 24 Phe-tRNA(Phe) + 32 Pro-tRNA(Pro) + 46 Ser-tRNA(Ser) + 51 Thr-tRNA(Thr) + 34 Asp-tRNA(Asp) + 41 s_0428 + 43 s_0748 -> 2754 H+ + 1377 ADP + 2754 phosphate + 1377 GDP + 47 tRNA(Val), cytoplasmic + 44 tRNA(Ile), cytoplasmic + 75 tRNA(Leu), cytoplasmic + 6 tRNA(Trp), cytoplasmic + 13 tRNA(Met), cytoplasmic + 9 tRNA(Cys), cytoplasmic + 17 tRNA(His), cytoplasmic + 26 tRNA(Tyr), cytoplasmic + 44 tRNA(Ala), cytoplasmic + 28 tRNA(Asn), cytoplasmic + 23 tRNA(Gln), cytoplasmic + 41 tRNA(Gly), cytoplasmic + 44 tRNA(Lys), cytoplasmic + 24 tRNA(Phe), cytoplasmic + 32 tRNA(Pro), cytoplasmic + 46 tRNA(Ser), cytoplasmic + 51 tRNA(Thr), cytoplasmic + 34 tRNA(Asp), cytoplasmic + KLMA 10429 peptide + 41 s_1583 + 43 s_1591 | cytoplasm | - | - | -
r_KLMA_10433_peptide_translation | 927 ATP + 1854 H2O + 927 GTP + 22 Val-tRNA(Val) + 33 Ile-tRNA(Ile) + 49 Leu-tRNA(Leu) + 5 Trp-tRNA(Trp) + 14 Met-tRNA(Met) + 3 Cys-tRNA(Cys) + 11 His-tRNA(His) + 15 Tyr-tRNA(Tyr) + 35 Ala-tRNA(Ala) + 15 Asn-tRNA(Asn) + 17 Gln-tRNA(Gln) + 35 Gly-tRNA(Gly) + 29 Lys-tRNA(Lys) + 20 Phe-tRNA(Phe) + 12 Pro-tRNA(Pro) + 34 Ser-tRNA(Ser) + 24 Thr-tRNA(Thr) + 29 Asp-tRNA(Asp) + 25 s_0428 + 36 s_0748 -> 1854 H+ + 927 ADP + 1854 phosphate + 927 GDP + 22 tRNA(Val), cytoplasmic + 33 tRNA(Ile), cytoplasmic + 49 tRNA(Leu), cytoplasmic + 5 tRNA(Trp), cytoplasmic + 14 tRNA(Met), cytoplasmic + 3 tRNA(Cys), cytoplasmic + 11 tRNA(His), cytoplasmic + 15 tRNA(Tyr), cytoplasmic + 35 tRNA(Ala), cytoplasmic + 15 tRNA(Asn), cytoplasmic + 17 tRNA(Gln), cytoplasmic + 35 tRNA(Gly), cytoplasmic + 29 tRNA(Lys), cytoplasmic + 20 tRNA(Phe), cytoplasmic + 12 tRNA(Pro), cytoplasmic + 34 tRNA(Ser), cytoplasmic + 24 tRNA(Thr), cytoplasmic + 29 tRNA(Asp), cytoplasmic + KLMA 10433 peptide + 25 s_1583 + 36 s_1591 | cytoplasm | - | - | -
KLMA_10433 folding into c | KLMA 10433 peptide -> KLMA 10433 folding | cytoplasm | - | - | -
r_0604_complex_formation | KLMA 10433 folding -> r 0604 complex | cytoplasm | - | - | -
KLMA_10433 Misfolding | KLMA 10433 folding -> KLMA 10433 misfolding | cytoplasm | - | - | -
KLMA_10433 Misfolding | KLMA 10433 misfolding -> KLMA 10433 subunit | cytoplasm | - | - | -
r_KLMA_10433_subunit_degradation | 600 ATP + 600 H2O + KLMA 10433 subunit -> 600 H+ + 600 ADP + 600 phosphate + 35 L-glycine + 34 L-serine + 36 L-glutamate + 17 L-glutamine + 29 L-aspartate + 35 L-alanine + 15 L-asparagine + 25 L-arginine + 24 L-threonine + 3 L-cysteine + 5 L-tryptophan + 14 L-methionine + 49 L-leucine + 22 L-valine + 33 L-isoleucine + 29 L-lysine + 12 L-proline + 11 L-histidine + 20 L-phenylalanine + 15 L-tyrosine | cytoplasm | - | - | -
r_KLMA_10434_peptide_translation | 1107 ATP + 2214 H2O + 1107 GTP + 36 Val-tRNA(Val) + 29 Ile-tRNA(Ile) + 51 Leu-tRNA(Leu) + 4 Trp-tRNA(Trp) + 13 Met-tRNA(Met) + 10 Cys-tRNA(Cys) + 8 His-tRNA(His) + 23 Tyr-tRNA(Tyr) + 38 Ala-tRNA(Ala) + 14 Asn-tRNA(Asn) + 19 Gln-tRNA(Gln) + 42 Gly-tRNA(Gly) + 44 Lys-tRNA(Lys) + 23 Phe-tRNA(Phe) + 22 Pro-tRNA(Pro) + 32 Ser-tRNA(Ser) + 28 Thr-tRNA(Thr) + 31 Asp-tRNA(Asp) + 30 s_0428 + 56 s_0748 -> 2214 H+ + 1107 ADP + 2214 phosphate + 1107 GDP + 36 tRNA(Val), cytoplasmic + 29 tRNA(Ile), cytoplasmic + 51 tRNA(Leu), cytoplasmic + 4 tRNA(Trp), cytoplasmic + 13 tRNA(Met), cytoplasmic + 10 tRNA(Cys), cytoplasmic + 8 tRNA(His), cytoplasmic + 23 tRNA(Tyr), cytoplasmic + 38 tRNA(Ala), cytoplasmic + 14 tRNA(Asn), cytoplasmic + 19 tRNA(Gln), cytoplasmic + 42 tRNA(Gly), cytoplasmic + 44 tRNA(Lys), cytoplasmic + 23 tRNA(Phe), cytoplasmic + 22 tRNA(Pro), cytoplasmic + 32 tRNA(Ser), cytoplasmic + 28 tRNA(Thr), cytoplasmic + 31 tRNA(Asp), cytoplasmic + KLMA 10434 peptide + 30 s_1583 + 56 s_1591 | cytoplasm | - | - | -
KLMA_10434 folding into c | KLMA 10434 peptide -> KLMA 10434 folding | cytoplasm | - | - | -
r_1103_1_complex_formation | KLMA 10434 folding -> r 1103 1 complex | cytoplasm | - | - | -
KLMA_10434 Misfolding | KLMA 10434 folding -> KLMA 10434 misfolding | cytoplasm | - | - | -
KLMA_10434 Misfolding | KLMA 10434 misfolding -> KLMA 10434 subunit | cytoplasm | - | - | -
r_KLMA_10434_subunit_degradation | 717 ATP + 717 H2O + KLMA 10434 subunit -> 717 H+ + 717 ADP + 717 phosphate + 42 L-glycine + 32 L-serine + 56 L-glutamate + 19 L-glutamine + 31 L-aspartate + 38 L-alanine + 14 L-asparagine + 30 L-arginine + 28 L-threonine + 10 L-cysteine + 4 L-tryptophan + 13 L-methionine + 51 L-leucine + 36 L-valine + 29 L-isoleucine + 44 L-lysine + 22 L-proline + 8 L-histidine + 23 L-phenylalanine + 23 L-tyrosine | cytoplasm | - | - | -
r_KLMA_10435_peptide_translation | 1357 ATP + 2714 H2O + 1357 GTP + 56 Val-tRNA(Val) + 35 Ile-tRNA(Ile) + 53 Leu-tRNA(Leu) + 12 Trp-tRNA(Trp) + 12 Met-tRNA(Met) + 9 Cys-tRNA(Cys) + 13 His-tRNA(His) + 21 Tyr-tRNA(Tyr) + 47 Ala-tRNA(Ala) + 16 Asn-tRNA(Asn) + 32 Gln-tRNA(Gln) + 48 Gly-tRNA(Gly) + 64 Lys-tRNA(Lys) + 31 Phe-tRNA(Phe) + 35 Pro-tRNA(Pro) + 42 Ser-tRNA(Ser) + 26 Thr-tRNA(Thr) + 40 Asp-tRNA(Asp) + 26 s_0428 + 60 s_0748 -> 2714 H+ + 1357 ADP + 2714 phosphate + 1357 GDP + 56 tRNA(Val), cytoplasmic + 35 tRNA(Ile), cytoplasmic + 53 tRNA(Leu), cytoplasmic + 12 tRNA(Trp), cytoplasmic + 12 tRNA(Met), cytoplasmic + 9 tRNA(Cys), cytoplasmic + 13 tRNA(His), cytoplasmic + 21 tRNA(Tyr), cytoplasmic + 47 tRNA(Ala), cytoplasmic + 16 tRNA(Asn), cytoplasmic + 32 tRNA(Gln), cytoplasmic + 48 tRNA(Gly), cytoplasmic + 64 tRNA(Lys), cytoplasmic + 31 tRNA(Phe), cytoplasmic + 35 tRNA(Pro), cytoplasmic + 42 tRNA(Ser), cytoplasmic + 26 tRNA(Thr), cytoplasmic + 40 tRNA(Asp), cytoplasmic + KLMA 10435 peptide + 26 s_1583 + 60 s_1591 | cytoplasm | - | - | -
KLMA_10435 folding into c | KLMA 10435 peptide -> KLMA 10435 folding | cytoplasm | - | - | -
r_1109_2_complex_formation | KLMA 10435 folding -> r 1109 2 complex | cytoplasm | - | - | -
KLMA_10435 Misfolding | KLMA 10435 folding -> KLMA 10435 misfolding | cytoplasm | - | - | -
KLMA_10435 Misfolding | KLMA 10435 misfolding -> KLMA 10435 subunit | cytoplasm | - | - | -
r_KLMA_10435_subunit_degradation | 880 ATP + 880 H2O + KLMA 10435 subunit -> 880 H+ + 880 ADP + 880 phosphate + 48 L-glycine + 42 L-serine + 60 L-glutamate + 32 L-glutamine + 40 L-aspartate + 47 L-alanine + 16 L-asparagine + 26 L-arginine + 26 L-threonine + 9 L-cysteine + 12 L-tryptophan + 12 L-methionine + 53 L-leucine + 56 L-valine + 35 L-isoleucine + 64 L-lysine + 35 L-proline + 13 L-histidine + 31 L-phenylalanine + 21 L-tyrosine | cytoplasm | - | - | -
r_KLMA_10436_peptide_translation | 683 ATP + 1366 H2O + 683 GTP + 27 Val-tRNA(Val) + 23 Ile-tRNA(Ile) + 38 Leu-tRNA(Leu) + 4 Trp-tRNA(Trp) + 13 Met-tRNA(Met) + 4 Cys-tRNA(Cys) + 16 His-tRNA(His) + 11 Tyr-tRNA(Tyr) + 18 Ala-tRNA(Ala) + 11 Asn-tRNA(Asn) + 12 Gln-tRNA(Gln) + 17 Gly-tRNA(Gly) + 24 Lys-tRNA(Lys) + 10 Phe-tRNA(Phe) + 14 Pro-tRNA(Pro) + 24 Ser-tRNA(Ser) + 14 Thr-tRNA(Thr) + 24 Asp-tRNA(Asp) + 13 s_0428 + 24 s_0748 -> 1366 H+ + 683 ADP + 1366 phosphate + 683 GDP + 27 tRNA(Val), cytoplasmic + 23 tRNA(Ile), cytoplasmic + 38 tRNA(Leu), cytoplasmic + 4 tRNA(Trp), cytoplasmic + 13 tRNA(Met), cytoplasmic + 4 tRNA(Cys), cytoplasmic + 16 tRNA(His), cytoplasmic + 11 tRNA(Tyr), cytoplasmic + 18 tRNA(Ala), cytoplasmic + 11 tRNA(Asn), cytoplasmic + 12 tRNA(Gln), cytoplasmic + 17 tRNA(Gly), cytoplasmic + 24 tRNA(Lys), cytoplasmic + 10 tRNA(Phe), cytoplasmic + 14 tRNA(Pro), cytoplasmic + 24 tRNA(Ser), cytoplasmic + 14 tRNA(Thr), cytoplasmic + 24 tRNA(Asp), cytoplasmic + KLMA 10436 peptide + 13 s_1583 + 24 s_1591 | cytoplasm | - | - | -
KLMA_10436 folding into c | KLMA 10436 peptide -> KLMA 10436 folding | cytoplasm | - | - | -
r_0767_complex_formation | KLMA 10436 folding -> r 0767 complex | cytoplasm | - | - | -
KLMA_10436 Misfolding | KLMA 10436 folding -> KLMA 10436 misfolding | cytoplasm | - | - | -
KLMA_10436 Misfolding | KLMA 10436 misfolding -> KLMA 10436 subunit | cytoplasm | - | - | -
r_KLMA_10436_subunit_degradation | 442 ATP + 442 H2O + KLMA 10436 subunit -> 442 H+ + 442 ADP + 442 phosphate + 17 L-glycine + 24 L-serine + 24 L-glutamate + 12 L-glutamine + 24 L-aspartate + 18 L-alanine + 11 L-asparagine + 13 L-arginine + 14 L-threonine + 4 L-cysteine + 4 L-tryptophan + 13 L-methionine + 38 L-leucine + 27 L-valine + 23 L-isoleucine + 24 L-lysine + 14 L-proline + 16 L-histidine + 10 L-phenylalanine + 11 L-tyrosine | cytoplasm | - | - | -
2-Aminoacrylate aminohydrolase | H2O + dehydroalanine -> pyruvate + ammonium | cytoplasm | - | KLMA_10018 | -
2-Aminoacrylate aminohydrolase | H2O + dehydroalanine -> pyruvate + ammonium | cytoplasm | - | KLMA_20637 | -
L-methionine:thioredoxin-disulfide S-oxidoreductase [L-methionine (R)-S-oxide-forming] | TRX1 + L-methionine (R)-S-oxide -> H2O + TRX1 disulphide + L-methionine | cytoplasm | - | KLMA_40301 | -
CTP,CTP,ATP:tRNA cytidylyl,cytidylyl,adenylyltransferase | ATP + 2 CTP + tRNA precursor -> 3 diphosphate + tRNA with a 3 CCA end | cytoplasm | - | KLMA_30295 | -
CTP:tRNA cytidylyltransferase | CTP + tRNA precursor -> diphosphate + tRNA with a 3 cytidine | cytoplasm | - | KLMA_30295 | -
CTP:tRNA cytidylyltransferase | H+ + CTP + tRNA with a 3 cytidine -> diphosphate + tRNA with a 3 CC end | cytoplasm | - | KLMA_30295 | -
ATP:tRNA adenylyltransferase | H+ + ATP + tRNA with a 3 CC end -> diphosphate + tRNA with a 3 CCA end | cytoplasm | - | KLMA_30295 | -
Dolichol kinase | CTP + dolichol -> CDP + dolichyl phosphate | cytoplasm | - | - | -
Uridine triphosphate pyrophosphohydrolase | H2O + UTP -> H+ + diphosphate + UMP | cytoplasm | - | KLMA_30281 | -
Uridine triphosphate pyrophosphohydrolase | H2O + UTP -> H+ + diphosphate + UMP | cytoplasm | - | KLMA_30042 | -
Uridine triphosphate pyrophosphohydrolase | H2O + UTP -> H+ + diphosphate + UMP | cytoplasm | - | KLMA_50381 | -
UTP:uridine 5'-phosphotransferase | UTP + uridine -> H+ + UDP + UMP | cytoplasm | - | KLMA_50229 | -
UTP:uridine 5'-phosphotransferase | UTP + uridine -> H+ + UDP + UMP | cytoplasm | - | KLMA_60464 | -
CDPethanolamine:1-alkyl-2-acylglycerol ethanolaminephosphotransferase | CDP-ethanolamine + 1-alkyl-2-acylglycerol -> 2 H+ + CMP + 1-alkyl-2-acylglycerophosphoethanolamine | cytoplasm | - | KLMA_60263 | -
CDPethanolamine:1-alkyl-2-acylglycerol ethanolaminephosphotransferase | 2 H+ + CMP + 1-alkyl-2-acylglycerophosphoethanolamine -> CDP-ethanolamine + 1-alkyl-2-acylglycerol | cytoplasm | - | KLMA_60263 | -
CMP[c]+O-1-alk-1-enyl-2-acyl-sn-glycero-3-phosphoethanolamine[c]<=>1-alkenyl-2-acylglycerol[c]+CDP-ethanolamine[c] | CDP-ethanolamine + 1-alkenyl-2-acylglycerol -> 2 H+ + CMP + O-1-alk-1-enyl-2-acyl-sn-glycero-3-phosphoethanolamine | cytoplasm | - | KLMA_60263 | -
CMP[c]+O-1-alk-1-enyl-2-acyl-sn-glycero-3-phosphoethanolamine[c]<=>1-alkenyl-2-acylglycerol[c]+CDP-ethanolamine[c] | 2 H+ + CMP + O-1-alk-1-enyl-2-acyl-sn-glycero-3-phosphoethanolamine -> CDP-ethanolamine + 1-alkenyl-2-acylglycerol | cytoplasm | - | KLMA_60263 | -
Propionyladenylate:CoA propionyltransferase | H+ + AMP + propionyl-CoA -> CoA + propionyladenylate | cytoplasm | - | KLMA_30602 | -
Propionyladenylate:CoA propionyltransferase | CoA + propionyladenylate -> H+ + AMP + propionyl-CoA | cytoplasm | - | KLMA_30602 | -
Propionyladenylate:CoA propionyltransferase | H+ + AMP + propionyl-CoA -> CoA + propionyladenylate | cytoplasm | - | KLMA_50533 | -
Propionyladenylate:CoA propionyltransferase | CoA + propionyladenylate -> H+ + AMP + propionyl-CoA | cytoplasm | - | KLMA_50533 | -
Propanoyl-CoA:(acceptor) 2,3-oxidoreductase | H+ + propionyl-CoA + FAD -> FADH2 + propenoyl-CoA | cytoplasm | - | KLMA_60029 | -
Propanoyl-CoA:(acceptor) 2,3-oxidoreductase | FADH2 + propenoyl-CoA -> H+ + propionyl-CoA + FAD | cytoplasm | - | KLMA_60029 | -
3-Hydroxypropionyl-CoA hydro-lyase | H2O + propenoyl-CoA -> 3-hydroxypropionyl-CoA | cytoplasm | - | KLMA_70426 | -
3-Hydroxypropionyl-CoA hydro-lyase | 3-hydroxypropionyl-CoA -> H2O + propenoyl-CoA | cytoplasm | - | KLMA_70426 | -
ATP:propanoate adenyltransferase | diphosphate + propionyladenylate -> ATP + propanoate | cytoplasm | - | KLMA_30602 | -
ATP:propanoate adenyltransferase | ATP + propanoate -> diphosphate + propionyladenylate | cytoplasm | - | KLMA_30602 | -
ATP:propanoate adenyltransferase | diphosphate + propionyladenylate -> ATP + propanoate | cytoplasm | - | KLMA_50533 | -
ATP:propanoate adenyltransferase | ATP + propanoate -> diphosphate + propionyladenylate | cytoplasm | - | KLMA_50533 | -
Propanoate:CoA ligase (AMP-forming) | ATP + CoA + propanoate -> H+ + AMP + diphosphate + propionyl-CoA | cytoplasm | - | KLMA_30602 | -
Propanoate:CoA ligase (AMP-forming) | ATP + CoA + propanoate -> H+ + AMP + diphosphate + propionyl-CoA | cytoplasm | - | KLMA_50533 | -
Isopentenyl-diphosphate delta3-delta2-isomerase | isopentenyl diphosphate -> prenyl diphosphate | cytoplasm | - | KLMA_50036 | -
Isopentenyl-diphosphate delta3-delta2-isomerase | prenyl diphosphate -> isopentenyl diphosphate | cytoplasm | - | KLMA_50036 | -
Dimethylallyl-diphosphate:isopentenyl-diphosphate dimethylallyltranstransferase | isopentenyl diphosphate + prenyl diphosphate -> diphosphate + geranyl diphosphate | cytoplasm | - | KLMA_10752 | -
Geranyl-diphosphate:isopentenyl-diphosphate geranyltrans-transferase | isopentenyl diphosphate + geranyl diphosphate -> diphosphate + farnesyl diphosphate | cytoplasm | - | KLMA_10752 | -
Geranyl-diphosphate:isopentenyl-diphosphate geranyltrans-transferase | isopentenyl diphosphate + geranyl diphosphate -> diphosphate + farnesyl diphosphate | cytoplasm | - | KLMA_10389 | -
Dimethylallyl-diphosphate:isopentenyl-diphosphate dimethylallyltranstransferase | isopentenyl diphosphate + prenyl diphosphate -> diphosphate + geranyl diphosphate | cytoplasm | - | KLMA_10389 | -
delta2-isopentenyl-diphosphate:tRNA isopentenyltransferase | prenyl diphosphate + tRNA -> diphosphate + tRNA containing 6-isopentenyladenosine | cytoplasm | - | KLMA_40426 | -
delta2-isopentenyl-diphosphate:tRNA isopentenyltransferase | diphosphate + tRNA containing 6-isopentenyladenosine -> prenyl diphosphate + tRNA | cytoplasm | - | KLMA_40426 | -
(3R)-3-Hydroxyacyl-CoA hydro-lyase | (3R)-3-hydroxyacyl-CoA -> H2O + cis-2,3-dehydroacyl-CoA | cytoplasm | - | KLMA_70426 | -
(3R)-3-Hydroxyacyl-CoA hydro-lyase | H2O + cis-2,3-dehydroacyl-CoA -> (3R)-3-hydroxyacyl-CoA | cytoplasm | - | KLMA_70426 | -
dihydrofolate:NAD+ oxidoreductase | H+ + NADH + folate -> NAD + dihydrofolic acid | cytoplasm | - | KLMA_20779 | -
dihydrofolate:NADP+ oxidoreductase | H+ + NADPH + folate -> NADP(+) + dihydrofolic acid | cytoplasm | - | KLMA_20779 | -
2,5-diamino-6-(5-phospho-D-ribitylamino)pyrimidin-4(3H)-one 2-aminohydrolase | H+ + H2O + 2,5-diamino-6-(5-phospho-D-ribitylamino)pyrimidin-4(3H)-one -> ammonium + 5-amino-6-(5-phosphoribitylamino)uracil | cytoplasm | - | KLMA_60282 | -
5-amino-6-(5-phosphoribitylamino)uracil[c]+H2O[c]=>5-amino-6-(D-ribitylamino)uracil[c]+phosphate[c] | H2O + 5-amino-6-(5-phosphoribitylamino)uracil -> phosphate + 5-amino-6-(D-ribitylamino)uracil | cytoplasm | - | KLMA_50270 | -
2,5-diamino-6-(5-phospho-D-ribitylamino)pyrimidin-4(3H)-one 2-aminohydrolase | ammonium + 5-amino-6-(5-phosphoribitylamino)uracil -> H+ + H2O + 2,5-diamino-6-(5-phospho-D-ribitylamino)pyrimidin-4(3H)-one | cytoplasm | - | KLMA_60282 | -
Acetyl-CoA:L-homoserine O-acetyltransferase | acetyl-CoA + L-homoserine -> CoA + O-acetyl-L-homoserine | cytoplasm | - | KLMA_40238 | -
5-Methyltetrahydropteroyltri-L-glutamate:L-homocysteine S-methyltransferase | L-homocysteine + 5-methyltetrahydropteroyltri-L-glutamic acid -> L-methionine + tetrahydropteroyltri-L-glutamic acid | cytoplasm | - | KLMA_80348 | -
Deamino-NAD+ nucleotidohydrolase | H2O + deamido-NAD(+) -> 5 H+ + AMP + nicotinic acid D-ribonucleotide | cytoplasm | - | KLMA_10559 | -
Nicotinate D-ribonucleotide phosphohydrolase | H2O + nicotinic acid D-ribonucleotide -> phosphate + nicotinate D-ribonucleoside | cytoplasm | - | KLMA_30643 | -
H2O[c]+nicotinate D-ribonucleoside[c] => D-ribose[c]+H+[c]+nicotinate[c] | H2O + nicotinate D-ribonucleoside -> H+ + D-ribose + nicotinate | cytoplasm | - | KLMA_10297 | -
Nicotinate D-ribonucleotide phosphohydrolase | H2O + nicotinic acid D-ribonucleotide -> phosphate + nicotinate D-ribonucleoside | cytoplasm | - | KLMA_30679 | -
Deamino-NAD+ nucleotidohydrolase | H2O + deamido-NAD(+) -> 5 H+ + AMP + nicotinic acid D-ribonucleotide | cytoplasm | - | KLMA_10640 | -
Nicotinamide amidohydrolase | H2O + nicotinamide -> ammonium + nicotinate | cytoplasm | - | KLMA_40268 | -
N-Ribosylnicotinamide:orthophosphate ribosyltransferase | phosphate + nicotinamide ribose -> H+ + alpha-D-ribose 1-phosphate + nicotinamide | cytoplasm | - | KLMA_70249 | -
ATP:N-ribosylnicotinamide 5'-phosphotransferase | ATP + nicotinamide ribose -> H+ + ADP + NMN | cytoplasm | - | KLMA_60261 | -
ATP:nicotinamide-nucleotide adenylyltransferase | H+ + ATP + NMN -> diphosphate + NAD | cytoplasm | - | KLMA_40046 | -
Nicotinamide ribonucleotide phosphohydrolase | H2O + NMN -> phosphate + nicotinamide ribose | cytoplasm | - | KLMA_30643 | -
Nicotinamide ribonucleotide phosphohydrolase | H2O + NMN -> phosphate + nicotinamide ribose | cytoplasm | - | KLMA_30679 | -
aldehyde dehydrogenase (2-phenylethanol, NAD) | H+ + NADH + phenylacetaldehyde -> NAD + 2-phenylethanol | cytoplasm | - | KLMA_40102 | -
alcohol acetyltransferase (phenylethanol alcohol) | acetyl-CoA + 2-phenylethanol -> CoA + phenethyl acetate | cytoplasm | - | KLMA_30203 | -
aldehyde dehydrogenase (2-phenylethanol, NAD) | H+ + NADH + phenylacetaldehyde -> NAD + 2-phenylethanol | cytoplasm | - | KLMA_40220 | -
aldehyde dehydrogenase (2-phenylethanol, NAD) | H+ + NADH + phenylacetaldehyde -> NAD + 2-phenylethanol | cytoplasm | - | KLMA_80306 | -
aldehyde dehydrogenase (2-phenylethanol, NAD) | H+ + NADH + phenylacetaldehyde -> NAD + 2-phenylethanol | cytoplasm | - | KLMA_20158 | -
aldehyde dehydrogenase (2-phenylethanol, NAD) | H+ + NADH + phenylacetaldehyde -> NAD + 2-phenylethanol | cytoplasm | - | KLMA_50315 | -
aldehyde dehydrogenase (2-phenylethanol, NADP) | H+ + NADPH + phenylacetaldehyde -> NADP(+) + 2-phenylethanol | cytoplasm | - | KLMA_80339 | -
(S)-3-hydroxydodecanoyl-CoA:NAD+ oxidoreductase | NAD + (R)-3-hydroxylauroyl-CoA -> H+ + NADH + 3-oxolauroyl-CoA | cytoplasm | - | KLMA_70426 | -
(S)-3-hydroxydodecanoyl-CoA:NAD+ oxidoreductase | H+ + NADH + 3-oxolauroyl-CoA -> NAD + (R)-3-hydroxylauroyl-CoA | cytoplasm | - | KLMA_70426 | -
(S)-3-hydroxydodecanoyl-CoA:NAD+ oxidoreductase | NAD + (R)-3-hydroxylauroyl-CoA -> H+ + NADH + 3-oxolauroyl-CoA | cytoplasm | - | KLMA_30357 | -
(S)-3-hydroxydodecanoyl-CoA:NAD+ oxidoreductase | H+ + NADH + 3-oxolauroyl-CoA -> NAD + (R)-3-hydroxylauroyl-CoA | cytoplasm | - | KLMA_30357 | -
acetyl-CoA:acetoacetyl-CoA C-acetyltransferase (thioester-hydrolysing, carboxymethyl-forming) | acetyl-CoA + H2O + acetoacetyl-CoA -> CoA + 3-hydroxy-3-methylglutaryl-CoA | cytoplasm | - | KLMA_60445 | -
(R)-Mevalonate:NADP+ oxidoreductase (CoA acylating) | H+ + 2 NADPH + 3-hydroxy-3-methylglutaryl-CoA -> CoA + 2 NADP(+) + (R)-mevalonate | cytoplasm | - | KLMA_40445 | -
ATP:(R)-mevalonate 5-phosphotransferase | ATP + (R)-mevalonate -> H+ + ADP + (R)-5-phosphomevalonic acid | cytoplasm | - | KLMA_40418 | -
ATP:(R)-5-phosphomevalonate phosphotransferase | ATP + (R)-5-phosphomevalonic acid -> ADP + (R)-5-diphosphomevalonic acid | cytoplasm | - | KLMA_10313 | -
ATP:(R)-5-diphosphomevalonate carboxy-lyase (adding ATP; isopentenyl-diphosphate-forming); | ATP + (R)-5-diphosphomevalonic acid -> CO2 + ADP + phosphate + isopentenyl diphosphate | cytoplasm | - | KLMA_20246 | -
Acetyl-CoA:carnitine O-acetyltransferase | acetyl-CoA + (R)-carnitine -> CoA + O-acetylcarnitine | cytoplasm | - | KLMA_30654 | -
Acetyl-CoA:carnitine O-acetyltransferase | acetyl-CoA + (R)-carnitine -> CoA + O-acetylcarnitine | cytoplasm | - | KLMA_10186 | -
Acetyl-CoA:carnitine O-acetyltransferase | acetyl-CoA + (R)-carnitine -> CoA + O-acetylcarnitine | cytoplasm | - | KLMA_60439 | -
alcohol acetyltransferase (isobutyl alcohol) | acetyl-CoA + isobutanol -> CoA + isobutyl acetate | cytoplasm | - | KLMA_30203 | -
isobutyl acetate-hydrolyzing esterase | H2O + isobutyl acetate -> H+ + acetate + isobutanol | cytoplasm | - | KLMA_20604 | -
H2O[c]+tetradecanoyl-[acp][c]<=>ACP1[c]+myristate[c] | H+ + ACP1 + myristate -> H2O + tetradecanoyl-[acp] | cytoplasm | - | KLMA_40526 | -
Tetradecanoyl-[acyl-carrier protein]:malonyl-[acyl-carrier-protein] C-acyltransferase (decarboxylating) | carboxyacetyl-ACP + tetradecanoyl-[acp] -> CO2 + ACP1 + 3-oxohexadecanoyl-[acp] | cytoplasm | - | KLMA_70184 | -
Tetradecanoyl-[acyl-carrier protein]:malonyl-[acyl-carrier-protein] C-acyltransferase (decarboxylating) | carboxyacetyl-ACP + tetradecanoyl-[acp] -> CO2 + ACP1 + 3-oxohexadecanoyl-[acp] | cytoplasm | - | KLMA_40526 | -
Tetradecanoyl-[acyl-carrier protein]:malonyl-[acyl-carrier-protein] C-acyltransferase (decarboxylating) | carboxyacetyl-ACP + tetradecanoyl-[acp] -> CO2 + ACP1 + 3-oxohexadecanoyl-[acp] | cytoplasm | - | KLMA_70219 | -
H2O[c]+tetradecanoyl-[acp][c]<=>ACP1[c]+myristate[c] | H2O + tetradecanoyl-[acp] -> H+ + ACP1 + myristate | cytoplasm | - | KLMA_40526 | -
dodecanoyl-[acyl-carrier-protein]:malonyl-[acyl-carrier-protein] C-acyltransferase (decarboxylating) | carboxyacetyl-ACP + dodecanoyl-[acp] -> CO2 + ACP1 + 3-oxotetradecanoyl-[acp] | cytoplasm | - | KLMA_70184 | -
dodecanoyl-[acyl-carrier-protein]:malonyl-[acyl-carrier-protein] C-acyltransferase (decarboxylating) | carboxyacetyl-ACP + dodecanoyl-[acp] -> CO2 + ACP1 + 3-oxotetradecanoyl-[acp] | cytoplasm | - | KLMA_40526 | -
dodecanoyl-[acyl-carrier-protein]:malonyl-[acyl-carrier-protein] C-acyltransferase (decarboxylating) | carboxyacetyl-ACP + dodecanoyl-[acp] -> CO2 + ACP1 + 3-oxotetradecanoyl-[acp] | cytoplasm | - | KLMA_70219 | -
butyryl-[acyl-carrier protein]:malonyl-[acyl-carrier-protein] C-acyltransferase (decarboxylating) | carboxyacetyl-ACP + butyryl-[acp] -> CO2 + ACP1 + 3-oxohexanoyl-[acp] | cytoplasm | - | KLMA_70184 | -
butyryl-[acyl-carrier protein]:malonyl-[acyl-carrier-protein] C-acyltransferase (decarboxylating) | carboxyacetyl-ACP + butyryl-[acp] -> CO2 + ACP1 + 3-oxohexanoyl-[acp] | cytoplasm | - | KLMA_40526 | -
butyryl-[acyl-carrier protein]:malonyl-[acyl-carrier-protein] C-acyltransferase (decarboxylating) | carboxyacetyl-ACP + butyryl-[acp] -> CO2 + ACP1 + 3-oxohexanoyl-[acp] | cytoplasm | - | KLMA_70219 | -
hexanoyl-[acyl-carrier protein]:malonyl-[acyl-carrier-protein] C-acyltransferase (decarboxylating) | carboxyacetyl-ACP + hexanoyl-[acp] -> CO2 + ACP1 + 3-oxooctanoyl-[acp] | cytoplasm | - | KLMA_70184 | -
hexanoyl-[acyl-carrier protein]:malonyl-[acyl-carrier-protein] C-acyltransferase (decarboxylating) | carboxyacetyl-ACP + hexanoyl-[acp] -> CO2 + ACP1 + 3-oxooctanoyl-[acp] | cytoplasm | - | KLMA_40526 | -
hexanoyl-[acyl-carrier protein]:malonyl-[acyl-carrier-protein] C-acyltransferase (decarboxylating) | carboxyacetyl-ACP + hexanoyl-[acp] -> CO2 + ACP1 + 3-oxooctanoyl-[acp] | cytoplasm | - | KLMA_70219 | -
Octanoyl-[acyl-carrier protein]:malonyl-[acyl-carrier-protein] C-acyltransferase (decarboxylating) | carboxyacetyl-ACP + octanoyl-ACP -> CO2 + ACP1 + 3-oxodecanoyl-[acp] | cytoplasm | - | KLMA_70184 | -
Octanoyl-[acyl-carrier protein]:malonyl-[acyl-carrier-protein] C-acyltransferase (decarboxylating) | carboxyacetyl-ACP + octanoyl-ACP -> CO2 + ACP1 + 3-oxodecanoyl-[acp] | cytoplasm | - | KLMA_40526 | -
Octanoyl-[acyl-carrier protein]:malonyl-[acyl-carrier-protein] C-acyltransferase (decarboxylating) | carboxyacetyl-ACP + octanoyl-ACP -> CO2 + ACP1 + 3-oxodecanoyl-[acp] | cytoplasm | - | KLMA_70219 | -
Decanoyl-[acyl-carrier protein]:malonyl-[acyl-carrier-protein] C-acyltransferase (decarboxylating) | carboxyacetyl-ACP + decanoyl-[acp] -> CO2 + ACP1 + 3-oxododecanoyl-[acp] | cytoplasm | - | KLMA_70184 | -
Decanoyl-[acyl-carrier protein]:malonyl-[acyl-carrier-protein] C-acyltransferase (decarboxylating) | carboxyacetyl-ACP + decanoyl-[acp] -> CO2 + ACP1 + 3-oxododecanoyl-[acp] | cytoplasm | - | KLMA_40526 | -
Decanoyl-[acyl-carrier protein]:malonyl-[acyl-carrier-protein] C-acyltransferase (decarboxylating) | carboxyacetyl-ACP + decanoyl-[acp] -> CO2 + ACP1 + 3-oxododecanoyl-[acp] | cytoplasm | - | KLMA_70219 | -
carboxyacetyl-ACP[c]+hexadecanoyl-[acp][c]=>3-oxostearoyl-[acp][c]+ACP1[c]+carbon dioxide[c] | carboxyacetyl-ACP + hexadecanoyl-[acp] -> CO2 + ACP1 + 3-oxostearoyl-[acp] | cytoplasm | - | KLMA_70184 | -
3-oxostearoyl-[acp][c]+H+[c]+NADPH[c]=>3-hydroxyoctadecanoyl-[acp][c]+NADP(+)[c] | H+ + NADPH + 3-oxostearoyl-[acp] -> NADP(+) + 3-hydroxyoctadecanoyl-[acp] | cytoplasm | - | KLMA_70219 | -
3-hydroxyoctadecanoyl-[acp][c]=>(2E)-octadecenoyl-[acp][c]+H2O[c] | 3-hydroxyoctadecanoyl-[acp] -> H2O + (2E)-octadecenoyl-[acp] | cytoplasm | - | - | -
(2E)-octadecenoyl-[acp][c]+H+[c]+NADH[c]=>NAD[c]+octadecanoyl-[acp][c] | H+ + NADH + (2E)-octadecenoyl-[acp] -> NAD + octadecanoyl-[acp] | cytoplasm | - | KLMA_40526 | -
Acyl-[acyl-carrier-protein],hydrogen-donor:oxygen oxidoreductase | H+ + NADH + oxygen + octadecanoyl-[acp] -> 2 H2O + NAD + oleoyl-[acp] | cytoplasm | - | - | -
Oleoyl-[acyl-carrier-protein] hydrolase | H2O + oleoyl-[acp] -> H+ + ACP1 + oleate | cytoplasm | - | KLMA_40526 | -
H2O[c]+octadecanoyl-[acp][c]=>ACP1[c]+stearate[c] | H2O + octadecanoyl-[acp] -> H+ + ACP1 + stearate | cytoplasm | - | KLMA_40526 | -
carboxyacetyl-ACP[c]+hexadecanoyl-[acp][c]=>3-oxostearoyl-[acp][c]+ACP1[c]+carbon dioxide[c] | carboxyacetyl-ACP + hexadecanoyl-[acp] -> CO2 + ACP1 + 3-oxostearoyl-[acp] | cytoplasm | - | KLMA_70219 | -
(S)-3-Hydroxybutanoyl-CoA:NAD+ oxidoreductase | H+ + NADH + acetoacetyl-CoA -> NAD + (S)-3-hydroxybutanoyl-CoA | cytoplasm | - | KLMA_70426 | -
(S)-3-Hydroxybutanoyl-CoA:NAD+ oxidoreductase | NAD + (S)-3-hydroxybutanoyl-CoA -> H+ + NADH + acetoacetyl-CoA | cytoplasm | - | KLMA_70426 | -
(S)-3-Hydroxybutanoyl-CoA:NAD+ oxidoreductase | H+ + NADH + acetoacetyl-CoA -> NAD + (S)-3-hydroxybutanoyl-CoA | cytoplasm | - | KLMA_30357 | -
(S)-3-Hydroxybutanoyl-CoA:NAD+ oxidoreductase | NAD + (S)-3-hydroxybutanoyl-CoA -> H+ + NADH + acetoacetyl-CoA | cytoplasm | - | KLMA_30357 | -
(S)-3-Hydroxybutanoyl-CoA hydro-lyase | (S)-3-hydroxybutanoyl-CoA -> H2O + crotonoyl-CoA | cytoplasm | - | KLMA_70426 | -
(S)-3-Hydroxybutanoyl-CoA hydro-lyase | H2O + crotonoyl-CoA -> (S)-3-hydroxybutanoyl-CoA | cytoplasm | - | KLMA_70426 | -
crotonoyl-CoA[c]+H2O[c]<=>3-hydroxybutanoyl-CoA[c] | H2O + crotonoyl-CoA -> 3-hydroxybutanoyl-CoA | cytoplasm | - | KLMA_70426 | -
crotonoyl-CoA[c]+H2O[c]<=>3-hydroxybutanoyl-CoA[c] | 3-hydroxybutanoyl-CoA -> H2O + crotonoyl-CoA | cytoplasm | - | KLMA_70426 | -
Palmitoyl-CoA:oxygen 2-oxidoreductase | H+ + FAD + palmitoyl-CoA -> FADH2 + hexadec-2-enoyl-CoA | cytoplasm | - | KLMA_20263 | -
Palmitate:CoA ligase (AMP-forming) | ATP + CoA + palmitate -> AMP + diphosphate + palmitoyl-CoA | cytoplasm | - | KLMA_70312 | -
Palmitaldehyde:NAD+ oxidoreductase | 2 H+ + NADH + palmitate -> H2O + NAD + hexadecanal | cytoplasm | - | KLMA_30107 | -
Palmitaldehyde:NAD+ oxidoreductase | H2O + NAD + hexadecanal -> 2 H+ + NADH + palmitate | cytoplasm | - | KLMA_30107 | -
Hexadecanoyl-[acyl-carrier protein]:malonyl-CoA C-acyltransferase(decarboxylating, oxoacyl- and enoyl-reducing) | NAD + hexadecanoyl-[acp] -> H+ + NADH + trans-hexadec-2-enoyl-[acp] | cytoplasm | - | KLMA_40526 | -
Hexadecanoyl-[acyl-carrier protein]:malonyl-CoA C-acyltransferase(decarboxylating, oxoacyl- and enoyl-reducing) | H+ + NADH + trans-hexadec-2-enoyl-[acp] -> NAD + hexadecanoyl-[acp] | cytoplasm | - | KLMA_70219 | -
Hexadecanoyl-[acyl-carrier protein]:malonyl-CoA C-acyltransferase(decarboxylating, oxoacyl- and enoyl-reducing) | NAD + hexadecanoyl-[acp] -> H+ + NADH + trans-hexadec-2-enoyl-[acp] | cytoplasm | - | KLMA_70219 | -
Hexadecanoyl-[acyl-carrier protein:malonyl-CoA C-acyltransferase(decarboxylating, oxoacyl- and enoyl-reducing and thioester-hydrolysing) | H+ + NADPH + trans-hexadec-2-enoyl-[acp] -> NADP(+) + hexadecanoyl-[acp] | cytoplasm | - | KLMA_60271 | -
H+[c]+hexadecanoyl-[acp][c]+NADH[c]+oxygen[c]=>2 H2O[c]+hexadecenoyl-[acp][c]+NAD[c] | H+ + NADH + oxygen + hexadecanoyl-[acp] -> 2 H2O + NAD + hexadecenoyl-[acp] | cytoplasm | - | - | -
H2O[c]+hexadecenoyl-[acp][c]=>ACP1[c]+palmitoleate[c] | H2O + hexadecenoyl-[acp] -> H+ + ACP1 + palmitoleate | cytoplasm | - | KLMA_40526 | -
decanoyl-[acp][c]+H2O[c]=>ACP1[c]+decanoate[c] | H2O + decanoyl-[acp] -> H+ + ACP1 + decanoate | cytoplasm | - | KLMA_40090 | -
1-Phosphatidyl-1D-myo-inositol 3-phosphate 3-phosphohydrolase | H2O + 1-phosphatidyl-1D-myo-inositol 3-phosphate -> phosphate + 1-phosphatidyl-1D-myo-inositol | cytoplasm | - | KLMA_70102 | -
ATP:1-phosphatidyl-1D-myo-inositol-3-phosphate 5-phosphotransferase | ATP + 1-phosphatidyl-1D-myo-inositol 3-phosphate -> H+ + ADP + 1-phosphatidyl-1D-myo-inositol 3,5-bisphosphate | cytoplasm | - | KLMA_20473 | -
ATP:1-phosphatidyl-1D-myo-inositol-3-phosphate 5-phosphotransferase | H+ + ADP + 1-phosphatidyl-1D-myo-inositol 3,5-bisphosphate -> ATP + 1-phosphatidyl-1D-myo-inositol 3-phosphate | cytoplasm | - | KLMA_20473 | -
L-Histidinol-phosphate phosphohydrolase | H2O + L-histidinol phosphate -> phosphate + L-histidinol | cytoplasm | - | KLMA_10436 | -
L-Histidinol:NAD+ oxidoreductase | NAD + L-histidinol -> 2 H+ + NADH + L-histidinal | cytoplasm | - | KLMA_10065 | -
L-histidinal:NAD+ oxidoreductase | H2O + NAD + L-histidinal -> H+ + NADH + L-histidine | cytoplasm | - | KLMA_10065 | -
L-Histidinol:NAD+ oxidoreductase | 2 H+ + NADH + L-histidinal -> NAD + L-histidinol | cytoplasm | - | KLMA_10065 | -
L-ornithine carboxy-lyase (putrescine-forming) | 2 H+ + L-ornithine -> CO2 + putrescine | cytoplasm | - | KLMA_40528 | -
L-cysteinylglycine dipeptidase | H2O + L-cysteinylglycine -> L-glycine + L-cysteine | cytoplasm | - | KLMA_50349 | -
L-cystathionine L-homocysteine-lyase (deaminating; pyruvate-forming) | H2O + L-cystathionine -> pyruvate + ammonium + L-homocysteine | cytoplasm | - | KLMA_30325 | -
D-fructose-1,6-bisphosphate D-glyceraldehyde-3-phosphate-lyase (glycerone-phosphate-forming) | D-fructose 1,6-bisphosphate -> 4 H+ + D-glyceraldehyde 3-phosphate + dihydroxyacetone phosphate | cytoplasm | - | KLMA_40388 | -
sn-Glycerol-3-phosphate:NAD+ 2-oxidoreductase | H+ + NADH + dihydroxyacetone phosphate -> NAD + glycerol 3-phosphate | cytoplasm | - | KLMA_10179 | -
sn-Glycerol-3-phosphate:(acceptor) 2-oxidoreductase | dihydroxyacetone phosphate + FADH2 -> H+ + FAD + glycerol 3-phosphate | cytoplasm | - | KLMA_30722 | -
Glycerone phosphate phosphohydrolase | H2O + dihydroxyacetone phosphate -> phosphate + glycerone | cytoplasm | - | KLMA_40003 | -
glycerol:NAD+ 2-oxidoreductase | H+ + NADH + glycerone -> NAD + glycerol | cytoplasm | - | KLMA_20619 | -
glycerol:NAD+ 2-oxidoreductase | NAD + glycerol -> H+ + NADH + glycerone | cytoplasm | - | KLMA_30016 | -
glycerol:NAD+ 2-oxidoreductase | H+ + NADH + glycerone -> NAD + glycerol | cytoplasm | - | KLMA_30016 | -
Glycerone phosphate phosphohydrolase | H2O + dihydroxyacetone phosphate -> phosphate + glycerone | cytoplasm | - | KLMA_80301 | -
Glycerone phosphate phosphohydrolase | H2O + dihydroxyacetone phosphate -> phosphate + glycerone | cytoplasm | - | KLMA_70377 | -
Glycerol:NADP+ oxidoreductase | H+ + NADPH + D-glyceraldehyde -> NADP(+) + glycerol | cytoplasm | - | KLMA_40102 | -
Glycerol:NADP+ oxidoreductase | H+ + NADPH + D-glyceraldehyde -> NADP(+) + glycerol | cytoplasm | - | KLMA_40220 | -
Glycerol:NADP+ oxidoreductase | H+ + NADPH + D-glyceraldehyde -> NADP(+) + glycerol | cytoplasm | - | KLMA_80306 | -
Glycerol:NADP+ oxidoreductase | H+ + NADPH + D-glyceraldehyde -> NADP(+) + glycerol | cytoplasm | - | KLMA_20158 | -
Glycerol:NADP+ oxidoreductase | H+ + NADPH + D-glyceraldehyde -> NADP(+) + glycerol | cytoplasm | - | KLMA_80339 | -
Glycerol:NADP+ oxidoreductase | H+ + NADPH + D-glyceraldehyde -> NADP(+) + glycerol | cytoplasm | - | KLMA_60425 | -
D-fructose 1-phosphate[c]+H2O[c]=>D-fructose[c]+phosphate[c] | H2O + D-fructose 1-phosphate -> 2 H+ + phosphate + D-fructose | cytoplasm | - | KLMA_30398 | -
ATP:D-fructose 6-phosphotransferase | ATP + D-fructose -> H+ + ADP + beta-D-fructose 6-phosphate | cytoplasm | - | KLMA_60412 | -
D-mannose-6-phosphate aldose-ketose-isomerase | 2 H+ + beta-D-fructose 6-phosphate -> D-mannose 6-phosphate | cytoplasm | - | KLMA_50384 | -
D-Mannose 6-phosphate 1,6-phosphomutase | D-mannose 6-phosphate -> D-mannose 1-phosphate | cytoplasm | - | KLMA_70034 | -
GTP:alpha-D-mannose-1-phosphate guanylyltransferase | D-mannose 1-phosphate + GTP -> 2 H+ + diphosphate + GDP-alpha-D-mannose | cytoplasm | - | KLMA_70082 | -
D-Mannose 6-phosphate 1,6-phosphomutase | D-mannose 1-phosphate -> D-mannose 6-phosphate | cytoplasm | - | KLMA_70034 | -
D-mannose-6-phosphate aldose-ketose-isomerase | D-mannose 6-phosphate -> 2 H+ + beta-D-fructose 6-phosphate | cytoplasm | - | KLMA_50384 | -
ATP:D-fructose-6-phosphate 2-phosphotransferase | ATP + beta-D-fructose 6-phosphate -> H+ + ADP + beta-D-fructose 2,6-bisphosphate | cytoplasm | - | KLMA_50193 | -
D-Fructose-2,6-bisphosphate 2-phosphohydrolase | H2O + beta-D-fructose 2,6-bisphosphate -> phosphate + beta-D-fructose 6-phosphate | cytoplasm | - | KLMA_50258 | -
ATP:D-fructose-6-phosphate 2-phosphotransferase | ATP + beta-D-fructose 6-phosphate -> H+ + ADP + beta-D-fructose 2,6-bisphosphate | cytoplasm | - | KLMA_80153 | -
D-Fructose-2,6-bisphosphate 2-phosphohydrolase | H2O + beta-D-fructose 2,6-bisphosphate -> phosphate + beta-D-fructose 6-phosphate | cytoplasm | - | KLMA_50193 | -
ATP:D-fructose-6-phosphate 2-phosphotransferase | ATP + beta-D-fructose 6-phosphate -> H+ + ADP + beta-D-fructose 2,6-bisphosphate | cytoplasm | - | KLMA_70159 | -
beta-D-fructose-2,6-bisphosphate 2-phosphohydrolase | H2O + beta-D-fructose 2,6-bisphosphate -> phosphate + D-fructose 6-phosphate | cytoplasm | - | KLMA_50258 | -